ATLASmodel_new (apachecolab/GEM-Generation-Pipeline): Sulfur metabolism
Organism: an organism or community that the file does not name
4 reactions.
The model file names no subsystems; reactions are grouped by the subsystem or pathway that their identifiers have in BiGG, VMH, KEGG or MetaCyc, so a group may be only a fragment of its pathway.

1. R10295
   H2O + NAD+|NAD|Nicotinamideadenine dinucleotide|DPN|Diphosphopyridinenucleotide|Nadide| + Dimethyl sulfoxide ⇌ NADH|DPNH|Reducednicotinamide adenine dinucleotide| + H+ + Dimethyl sulfone
   KEGG R09498

2. R127557
   Orthophosphate + Adenylyl sulfate ⇌ H2O + 3'-Phosphoadenylyl sulfate|3'-Phosphoadenosine5'-phosphosulfate|3'-Phospho-5'-adenylylsulfate|PAPS|
   KEGG R00508

3. R10309
   3'-Phosphoadenylyl sulfate|3'-Phosphoadenosine5'-phosphosulfate|3'-Phospho-5'-adenylylsulfate|PAPS| + Thioredoxin ⇌ Adenosine 3',5'-bisphosphate + Sulfite + Thioredoxin disulfide|Oxidizedthioredoxin|Thioredoxinsulfide|
   KEGG R02021

4. R133276
   S,S-Dimethyl-beta-propiothetin ⇌ Acrylic acid + Dimethyl sulfide
   KEGG R02574